L-arabinose degradation I in an organism or community that the file does not name
Subsystem of GCA_000010425.1 (dienerlab/2026_strain_course), a genome-scale metabolic model of an organism or community that the file does not name. It holds 3 reactions and 1 gene.

reaction | equation | compartment | EC | gene rule | PMID
rxn01292_c0: L-Arabinose aldose-ketose-isomerase | L-Arabinose <-> L-Ribulose | cytosol | 5.3.1.4 | AP009256_1_1465 | -
rxn15244_c0: L-Arabinose aldose-ketose-isomerase | beta-L-Arabinose <-> L-Ribulose | cytosol | 5.3.1.4 | AP009256_1_1465 | -
rxn15245_c0: L-Arabinose aldose-ketose-isomerase | alpha-L-Arabinose <-> L-Ribulose | cytosol | 5.3.1.4 | AP009256_1_1465 | -